One subsystem of Lactobacillus camelliae DSM 22697 = JCM 13995 (Tjmoutinho/Lactobacillus), a genome-scale metabolic model of Lacticaseibacillus camelliae DSM 22697 = JCM 13995: 8 reactions and 19 genes.
The model file names no subsystems; reactions are grouped by the subsystem or pathway that their identifiers have in BiGG, VMH, KEGG or MetaCyc, so a group may be only a fragment of its pathway.

- ATP + L-Fucose <-> ADP + H+ + L-Fucose 1-phosphate in the cytosol. ATP:6-deoxy-L-galactose 1-phosphotransferase (EC 2.7.1.52), encoded by 1423730_._3_._peg_._3051 or 1423730_._3_._peg_._3052.
- NAD + Sorbitol <-> NADH + H+ + D-Fructose in the cytosol. D-Glucitol:NAD+ 2-oxidoreductase (EC 1.1.1.124, 1.1.1.138, 1.1.1.14), encoded by 1423730_._3_._peg_._11 or 1423730_._3_._peg_._12.
- ATP + D-Fructose <-> ADP + H+ + D-fructose-1-phosphate in the cytosol. ATP:D-fructose 1-phosphotransferase (EC 2.7.1.3), encoded by 1423730_._3_._peg_._242.
- ATP + D-fructose-1-phosphate <-> ADP + H+ + D-fructose-1,6-bisphosphate in the cytosol. ATP:D-fructose-1-phosphate 6-phosphotransferase (EC 2.7.1.56), encoded by (1423730_._3_._peg_._3051 or 1423730_._3_._peg_._3052) or (1423730_._3_._peg_._690 or 1423730_._3_._peg_._691 or 1423730_._3_._peg_._692).
- D-fructose-1-phosphate <-> Glycerone-phosphate + D-Glyceraldehyde in the cytosol. D-Fructose 1-phosphate D-glyceraldehyde-3-phosphate-lyase (EC 4.1.2.13), encoded by 1423730_._3_._peg_._2994.
- L-Rhamnulose 1-phosphate <-> Glycerone-phosphate + L-Lactaldehyde in the cytosol. L-Rhamnulose-1-phosphate lactaldehyde-lyase (EC 4.1.2.19), encoded by 1423730_._3_._peg_._1077 or 1423730_._3_._peg_._2321 or 1423730_._3_._peg_._2322 or 1423730_._3_._peg_._2323 or 1423730_._3_._peg_._2507 or 1423730_._3_._peg_._2508 or 1423730_._3_._peg_._2509.
- ATP + D-Glyceraldehyde <-> ADP + H+ + Glyceraldehyde3-phosphate in the cytosol. ATP:D-glyceraldehyde 3-phosphotransferase (EC 2.7.1.28), encoded by 1423730_._3_._peg_._3311.
- D-mannose-6-phosphate <-> D-Mannose1-phosphate in the cytosol. D-Mannose 6-phosphate 1,6-phosphomutase (EC 5.4.2.8), encoded by 1423730_._3_._peg_._378 or 1423730_._3_._peg_._380.

Subsystem: Fructose and mannose metabolism